Exchange and demand reactions in Rodentibacter heylii 1998236014
Subsystem of EMBL GEMs Rodentibacter heylii 1998236014, a genome-scale metabolic model of Rodentibacter heylii 1998236014. It holds 239 reactions.

Boundary reactions, extracellular space, both ways: D-Glucose; H2O; 2',3'-Cyclic AMP; 2',3'-Cyclic CMP; 2',3'-Cyclic GMP; 2',3'-Cyclic UMP; H+; 2-Phosphoglycolate; D-Glycerate 2-phosphate; L-Leucine; 3'-AMP; 3'-cmp; 3'-GMP; 3-Hydroxypropanoate; L-alanine-D-glutamate-meso-2,6-diaminoheptanedioate; 3-Phospho-D-glycerate; 3'-UMP; L-Alanine; 4-Hydroxy-L-threonine; Chloride; L-alanine-D-glutamate-meso-2,6-diaminoheptanedioate-D-alanine; 5-Dehydro-D-gluconate; L-Arabinose; 4-Aminobutanoate; Acetoacetate; Acetaldehyde; N-Acetyl-D-galactosamine 1-phosphate; N-Acetyl-D-glucosamine 1-phosphate; N-Acetyl-D-glucosamine; Acetate; Choline; N-Acetylneuraminate; Phosphate; Adenosine; Inosine; Ammonium; Adenine; Agmatine; L-Malate; D-Alanyl-D-alanine; L-Asparagine; L-Cysteine; D-Alanine; L-Glutamine; Glycine; L-Serine; L-Threonine; L-Arginine; AMP; Cys-Gly; Maltose; N-Acetyl-D-glucosamine(anhydrous)N-Acetylmuramic acid; D Arabinose; Fe3+; L-Lysine; Ornithine; L-Ascorbate; L-Aspartate; Potassium; L-Proline; Beta-Alanine; Methanol; Butyrate (n-C4:0); Calcium; 1,5-Diaminopentane; Cellulose (n=6 repeating units); Choline sulfate; N,N'-diacetylchitobiose; Citrate; Magnesium; Mn2+; Co2+; Zinc; Succinate; Formate; Cold adapted KDO(2)-lipid (A); CMP; CO2; Core oligosaccharide lipid A; Cu2+; Cu+; Hydrogen cyanide; O2; L-Glutamate; Cytidine; Deoxyadenosine; Deoxyinosine; DAMP; Decanoate (n-C10:0); DCMP; Deoxycytidine; Dodecanoate (n-C12:0); DGMP; Deoxyguanosine; DIMP; D-Lactate; Dimethyl sulfide; Dimethyl sulfoxide; Deoxyribose; D-Serine; DTMP; DUMP; Deoxyuridine; Phosphoethanolamine KDO(2)-lipid (A); D-Galacturonate; Hexadecanoate (n-C16:0); Hexadecenoate (n-C16:1); Octadecanoate (n-C18:0); Octadecenoate (n-C18:1); Tetradecanoate (n-C14:0); Ethanolamine; Ethanol; H2; D-Fructose 6-phosphate; Formaldehyde; Fe2+; Enterochelin; Fe-enterobactin; Ferrioxamine-E-fe; Ferrioxamine-E; D-Fructose; D-Fructuronate; L-Fucose; Fumarate; D-Glucose 1-phosphate; Sn-Glycero-3-phosphocholine; Sn-Glycero-3-phosphoethanolamine; Glycerophosphoglycerol; Sn-Glycero-3-phospho-1-inositol; Glycerophosphoserine; D-Glucose 6-phosphate; Alpha-D-Galactose 1-phosphate; D-Galactose; Beta D-Galactose; Galactitol; D-Glucosamine 6-phosphate; Reduced glutathione; D-Gluconate; D-Glucuronate 1-phosphate; D-Glucuronate; Glycerol 3-phosphate; D-Glyceraldehyde; Glycine betaine; Glycerol 2-phosphate; (R)-Glycerate; Glycolate; Glycogen; Glycerol; GMP; Guanosine.
Boundary reactions, extracellular space, both ways: Hydrogen peroxide; Hydrogen sulfide; Protoheme; L-Histidine; 4-Hydroxyphenylacetate; Hypoxanthine; Hexanoate (n-C6:0); L-Idonate; L-Isoleucine; IMP; Indole; Myo-Inositol; KDO(2)-lipid IV(A); Lactose; KDO(2)-lipid (A); L-Lactate; D-Mannose 1-phosphate; D-Mannose 6-phosphate; Melibiose; L-Methionine; D-Mannitol; Molybdate; Nitrous oxide; Nitrogen; Nicotinate; NMN; Nitrite; UMP; Nitrate; Nitric oxide; Uridine; Octanoate (n-C8:0); Orotate; Phenylacetaldehyde; Phenethylamine; Phosphoenolpyruvate; (R)-Pantothenate; Propanal; Propionate (n-C3:0); Phenylpropanoate; Phosphonate; L-Prolinylglycine; Putrescine; Pyridoxamine; Pyridoxine; Pyruvate; Quinate; UDPglucose; Sulfate; L-Tryptophan; L-Tyrosine; L-Valine; Raffinose; Spermidine; Thiocyanate; UDPgalactose; Urea; D-Ribose; Salmochelin-S4-Fe-III; Salmochelin-S4; D-Sorbitol; Shikimate; Sulfite; Sulfur; Sucrose; D-tartrate; Tetrathionate; Thiamin; Thymidine; Thymine; Trimethylamine; Trimethylamine N-oxide; Trehalose; Thiosulfate; Tetradecenoate (n-C14:1); UDP-N-acetyl-D-glucosamine; UDP-N-acetyl-D-galactosamine; UDP-D-glucuronate; Uracil; Xanthine; Xanthosine 5'-phosphate; Xanthosine; D-Xylose; L-Xylulose.
Boundary reactions, cytosol, leaves the system: 4-Hydroxy-benzyl alcohol; 5'-deoxyribose; Bis-molybdopterin guanine dinucleotide; 4-hydroxy-5-methyl-3(2H)-furanone; Lipoate (protein bound).